One subsystem of 1254.353 (emmamglass/ProbioticsAndWomensHealth), a genome-scale metabolic model of Pediococcus acidilactici: 3 reactions and 3 genes.
The model file names no subsystems; reactions are grouped by the subsystem or pathway that their identifiers have in BiGG, VMH, KEGG or MetaCyc, so a group may be only a fragment of its pathway.
Gene identifiers with a prefix, such as lcy:LC20004_13240, appear to be sequence matches in KEGG and can belong to other species.

- Oxidized glutathione + NADPH + H+ ⇌ NADP + 2 GSH in the cytosol. Glutathione Reductase (Nadph) (EC 1.6.4.2, 1.8.1.7), encoded by lcy:LC20004_13240 or paci:A4V11_07850.
- R-S-Cysteinylglycine + H2O ⇌ R-S-Alanine + Glycine in the cytosol. Cytosol Aminopeptidase (EC 3.4.11.1, 3.4.11.2, 3.4.11.23), encoded by paci:A4V11_08855.
- Cys-Gly + H2O ⇌ Glycine + L-Cysteine in the cytosol. L-cysteinylglycine dipeptidase (EC 3.4.11.1, 3.4.11.2, 3.4.11.23), encoded by paci:A4V11_08855.

Subsystem: Glutathione metabolism